iMS837_LA_annotated (SBGlab/GEM-Synechococcus-elongatus-PCC-7942-iMS837): Sulfolipid Biosynthesis
Organism: Synechococcus elongatus PCC 7942 = FACHB-805
4 reactions and 1 gene.
The model file names no subsystems; reactions are grouped by the subsystem or pathway that their identifiers have in BiGG, VMH, KEGG or MetaCyc, so a group may be only a fragment of its pathway.

- 1,2-Diacyl-sn-glycerol(16:0/16:0) + UDP-6-sulfoquinovose => H+ + Sulfoquinovosyl diacylglycerol(16:0/16:0) + UDP in the cytosol. Sulfoquinovosyldiacylglycerol synthase(16:0/16:0), encoded by Synpcc7942_0579.
- 1,2-Diacyl-sn-glycerol(16:1(9Z)/16:0) + UDP-6-sulfoquinovose => H+ + Sulfoquinovosyl diacylglycerol(16:1(9Z)/16:0) + UDP in the cytosol. Sulfoquinovosyldiacylglycerol synthase(16:1(9Z)/16:0), encoded by Synpcc7942_0579.
- H2O + 1,2-Diacyl-sn-glycerol (dioctadec-9-12-dienoyl, n-C18:2) + UDP-6-sulfoquinovose => H+ + UDP + Sulfoquinovosyldiacylglycerol (n-C18:2) in the cytosol. sulfoquinovosyltransferase  (n-C18:2), no gene assigned.
- H2O + 1,2-Diacyl-sn-glycerol (dioctadec-9-12-15-trienoyl, n-C18:3) + UDP-6-sulfoquinovose => H+ + UDP + Sulfoquinovosyldiacylglycerol (n-C18:3) in the cytosol. sulfoquinovosyltransferase  (n-C18:3), no gene assigned.